Transport, Inner Membrane in an organism or community that the file does not name (part 1 of 2)
Subsystem of SRR9205746.asm1 (Gibbons-Lab/2021_microbiome_course_data), a genome-scale metabolic model of an organism or community that the file does not name. It holds 189 reactions and 78 genes.
The model file names no subsystems; reactions are grouped by the subsystem or pathway that their identifiers have in BiGG, VMH, KEGG or MetaCyc, so a group may be only a fragment of its pathway.

reaction | equation | compartment | EC | gene rule | PMID
12DGR120tipp: 1,2 diacylglycerol transport via flipping (periplasm to cytoplasm, n-C12:0) | 1,2-Diacyl-sn-glycerol (didodecanoyl, n-C12:0) [periplasm] => 1,2-Diacyl-sn-glycerol (didodecanoyl, n-C12:0) [cytosol] | several | - | - | -
12DGR140tipp: 1,2 diacylglycerol transport via flipping (periplasm to cytoplasm, n-C14:0) | 1,2-Diacyl-sn-glycerol (ditetradecanoyl, n-C14:0) [periplasm] => 1,2-Diacyl-sn-glycerol (ditetradecanoyl, n-C14:0) [cytosol] | several | - | - | -
12DGR141tipp: 1,2 diacylglycerol transport via flipping (periplasm to cytoplasm, n-C14:1) | 1,2-Diacyl-sn-glycerol (ditetradec-7-enoyl, n-C14:1) [periplasm] => 1,2-Diacyl-sn-glycerol (ditetradec-7-enoyl, n-C14:1) [cytosol] | several | - | - | -
12DGR160tipp: 1,2 diacylglycerol transport via flipping (periplasm to cytoplasm, n-C16:0) | 1,2-Diacyl-sn-glycerol (dihexadecanoyl, n-C16:0) [periplasm] => 1,2-Diacyl-sn-glycerol (dihexadecanoyl, n-C16:0) [cytosol] | several | - | - | -
12DGR161tipp: 1,2 diacylglycerol transport via flipping (periplasm to cytoplasm, n-C16:1) | 1,2-Diacyl-sn-glycerol (dihexadec-9-enoyl, n-C16:1) [periplasm] => 1,2-Diacyl-sn-glycerol (dihexadec-9-enoyl, n-C16:1) [cytosol] | several | - | - | -
12DGR180tipp: 1,2 diacylglycerol transport via flipping (periplasm to cytoplasm, n-C18:0) | 1,2-Diacyl-sn-glycerol (dioctadecanoyl, n-C18:0) [periplasm] => 1,2-Diacyl-sn-glycerol (dioctadecanoyl, n-C18:0) [cytosol] | several | - | - | -
12DGR181tipp: 1,2 diacylglycerol transport via flipping (periplasm to cytoplasm, n-C18:1) | 1,2-Diacyl-sn-glycerol (dioctadec-11-enoyl, n-C18:1) [periplasm] => 1,2-Diacyl-sn-glycerol (dioctadec-11-enoyl, n-C18:1) [cytosol] | several | - | - | -
14GLUCANabcpp: 1,4-alpha-D-glucan transport via ABC system (periplasm) | 1,4-alpha-D-glucan [periplasm] + ATP [cytosol] + H2O [cytosol] => 1,4-alpha-D-glucan [cytosol] + ADP [cytosol] + H+ [cytosol] + Phosphate [cytosol] | several | - | k141_170_30 or k141_216_33 | -
25DKGLCNt2rpp: 2 5 diketo D gluconate transport via proton symport  reversible  periplasm | 2,5-diketo-D-gluconate [periplasm] + H+ [periplasm] => 2,5-diketo-D-gluconate [cytosol] + H+ [cytosol] | several | - | - | -
2AGPE120tipp: 2-Acyl-sn-glycero-3-phosphoethanolamine (n-C12:0) transporter via facilitated diffusion (periplasm) | 2-Acyl-sn-glycero-3-phosphoethanolamine (n-C12:0) [periplasm] => 2-Acyl-sn-glycero-3-phosphoethanolamine (n-C12:0) [cytosol] | several | - | - | -
2AGPE140tipp: 2-Acyl-sn-glycero-3-phosphoethanolamine (n-C14:0) transporter via facilitated diffusion (periplasm) | 2-Acyl-sn-glycero-3-phosphoethanolamine (n-C14:0) [periplasm] => 2-Acyl-sn-glycero-3-phosphoethanolamine (n-C14:0) [cytosol] | several | - | - | -
2AGPE141tipp: 2-Acyl-sn-glycero-3-phosphoethanolamine (n-C14:1) transporter via facilitated diffusion (periplasm) | 2-Acyl-sn-glycero-3-phosphoethanolamine (n-C14:1) [periplasm] => 2-Acyl-sn-glycero-3-phosphoethanolamine (n-C14:1) [cytosol] | several | - | - | -
2AGPE160tipp: 2-Acyl-sn-glycero-3-phosphoethanolamine (n-C16:0) transporter via facilitated diffusion (periplasm) | 2-Acyl-sn-glycero-3-phosphoethanolamine (n-C16:0) [periplasm] => 2-Acyl-sn-glycero-3-phosphoethanolamine (n-C16:0) [cytosol] | several | - | - | -
2AGPE161tipp: 2-Acyl-sn-glycero-3-phosphoethanolamine (n-C16:1) transporter via facilitated diffusion (periplasm) | 2-Acyl-sn-glycero-3-phosphoethanolamine (n-C16:1) [periplasm] => 2-Acyl-sn-glycero-3-phosphoethanolamine (n-C16:1) [cytosol] | several | - | - | -
2AGPE180tipp: 2-Acyl-sn-glycero-3-phosphoethanolamine (n-C18:0) transporter via facilitated diffusion (periplasm) | 2-Acyl-sn-glycero-3-phosphoethanolamine (n-C18:0) [periplasm] => 2-Acyl-sn-glycero-3-phosphoethanolamine (n-C18:0) [cytosol] | several | - | - | -
2AGPE181tipp: 2-Acyl-sn-glycero-3-phosphoethanolamine (n-C18:1) transporter via facilitated diffusion (periplasm) | 2-Acyl-sn-glycero-3-phosphoethanolamine (n-C18:1) [periplasm] => 2-Acyl-sn-glycero-3-phosphoethanolamine (n-C18:1) [cytosol] | several | - | - | -
2AGPG120tipp: 2-Acyl-sn-glycero-3-phosphoglycerol (n-C12:0) transporter via facilitated diffusion (periplasm) | 2-Acyl-sn-glycero-3-phosphoglycerol (n-C12:0) [periplasm] => 2-Acyl-sn-glycero-3-phosphoglycerol (n-C12:0) [cytosol] | several | - | - | -
2AGPG141tipp: 2-Acyl-sn-glycero-3-phosphoglycerol (n-C14:1) transporter via facilitated diffusion (periplasm) | 2-Acyl-sn-glycero-3-phosphoglycerol (n-C14:1) [periplasm] => 2-Acyl-sn-glycero-3-phosphoglycerol (n-C14:1) [cytosol] | several | - | - | -
2AGPG180tipp: 2-Acyl-sn-glycero-3-phosphoglycerol (n-C18:0) transporter via facilitated diffusion (periplasm) | 2-Acyl-sn-glycero-3-phosphoglycerol (n-C18:0) [periplasm] => 2-Acyl-sn-glycero-3-phosphoglycerol (n-C18:0) [cytosol] | several | - | - | -
ACGAptspp: N-Acetyl-D-glucosamine transport via PEP:Pyr PTS  (periplasm) | N-Acetyl-D-glucosamine [periplasm] + Phosphoenolpyruvate [cytosol] => N-Acetyl-D-glucosamine 6-phosphate [cytosol] + Pyruvate [cytosol] | several | - | k141_251_74 | -
ADEt2rpp: Adenine transport via proton symport (reversible) (periplasm) | Adenine [periplasm] + H+ [periplasm] => Adenine [cytosol] + H+ [cytosol] | several | - | k141_165_187 | -
ADNt2pp: Adenosine transport in via proton symport (periplasm) | Adenosine [periplasm] + H+ [periplasm] => Adenosine [cytosol] + H+ [cytosol] | several | - | k141_117_80 | -
AEPabcpp: AEP transport via ABC system periplasm | 2-Aminoethylphosphonate [periplasm] + ATP [cytosol] + H2O [cytosol] => 2-Aminoethylphosphonate [cytosol] + ADP [cytosol] + H+ [cytosol] + Phosphate [cytosol] | several | - | k141_308_49 | -
ALAALAabcpp: D-alanyl-D-alanine (DalaDala) transport via ABC system (periplasm) | D-Alanyl-D-alanine [periplasm] + ATP [cytosol] + H2O [cytosol] => ADP [cytosol] + D-Alanyl-D-alanine [cytosol] + H+ [cytosol] + Phosphate [cytosol] | several | - | k141_61_7 | -
ALAabcpp: L-alanine transport via ABC system (periplasm) | L-Alanine [periplasm] + ATP [cytosol] + H2O [cytosol] => ADP [cytosol] + L-Alanine [cytosol] + H+ [cytosol] + Phosphate [cytosol] | several | - | k141_117_91 or k141_308_51 or (k141_117_84 and k141_308_51) or (k141_195_104 and k141_308_51) | -
ALAt4pp: L-alanine transport in via sodium symport (periplasm) | L-Alanine [periplasm] + Sodium [periplasm] => L-Alanine [cytosol] + Sodium [cytosol] | several | - | k141_165_190 | -
APCtpp: Ampicilin transport  periplasm | Ampicillin [periplasm] => Ampicillin [cytosol] | several | - | - | -
ARBt2rpp: L-arabinose transport via proton symport (periplasm) | L-Arabinose [periplasm] + H+ [periplasm] => L-Arabinose [cytosol] + H+ [cytosol] | several | - | k141_156_97 | -
ASPabcpp: L-aspartate transport via ABC system (periplasm) | L-Aspartate [periplasm] + ATP [cytosol] + H2O [cytosol] => ADP [cytosol] + L-Aspartate [cytosol] + H+ [cytosol] + Phosphate [cytosol] | several | 3.6.3.21 | k141_301_93 or k141_308_49 | -
ASPtpp: L-aspartate uptake via facillitated diffusion | L-Aspartate [periplasm] <=> L-Aspartate [cytosol] | several | - | k141_102_1 | -
SUCASPtpp: Succinate:aspartate antiporter (periplasm) | L-Aspartate [periplasm] + Succinate [cytosol] <=> L-Aspartate [cytosol] + Succinate [periplasm] | several | - | k141_63_16 | -
SUCCt1pp: Succinate transport via diffusion in (periplasm) | Succinate [periplasm] <=> Succinate [cytosol] | several | - | k141_102_1 | -
SUCFUMtpp: Succinate:fumarate antiporter (periplasm) | Fumarate [periplasm] + Succinate [cytosol] <=> Fumarate [cytosol] + Succinate [periplasm] | several | - | k141_63_16 | -
FUMt1pp: Fumarate transport via diffusion in (periplasm) | Fumarate [periplasm] <=> Fumarate [cytosol] | several | - | k141_102_1 | -
SUCCt2_3pp: Succintate transport via proton symport (3 H) (periplasm) | 3 H+ [periplasm] + Succinate [periplasm] => 3 H+ [cytosol] + Succinate [cytosol] | several | - | k141_63_16 | -
SUCMALtpp: Succinate:malate antiporter (periplasm) | L-Malate [periplasm] + Succinate [cytosol] <=> L-Malate [cytosol] + Succinate [periplasm] | several | - | k141_63_16 | -
SUCTARTtpp: Succinate:D-tartrate antiporter (periplasm) | Succinate [cytosol] + D-tartrate [periplasm] <=> Succinate [periplasm] + D-tartrate [cytosol] | several | - | k141_63_16 | -
TARTRDtpp: D Tartrate facilitated transport periplasm | D-tartrate [periplasm] <=> D-tartrate [cytosol] | several | - | k141_185_75 | -
ASPt2_3pp: L-asparate transport via proton symport (3 H) (periplasm) | L-Aspartate [periplasm] + 3 H+ [periplasm] => L-Aspartate [cytosol] + 3 H+ [cytosol] | several | - | k141_63_16 | -
CA2abcpp: Calcium transport via ABC system (periplasm) | ATP [cytosol] + Calcium [periplasm] + H2O [cytosol] => ADP [cytosol] + Calcium [cytosol] + H+ [cytosol] + Phosphate [cytosol] | several | 3.6.3.8 | k141_160_15 or k141_60_47 | -
CD2t4pp: Cadmium (Cd+2) transport out via proton antiport (periplasm) | Cadmium [cytosol] + H+ [periplasm] + Potassium [periplasm] => Cadmium [periplasm] + H+ [cytosol] + Potassium [cytosol] | several | - | (k141_165_203 and k141_165_205) or (k141_173_76 and k141_173_77) or (k141_165_203 and k141_165_205 and k141_34_32) or (k141_173_76 and k141_173_77 and k141_34_32) | -
CGLYabcpp: L-Cysteinylglycine (Cys-Gly) transport via ABC system (periplasm) | ATP [cytosol] + Cys Gly [periplasm] + H2O [cytosol] => ADP [cytosol] + Cys Gly [cytosol] + H+ [cytosol] + Phosphate [cytosol] | several | - | k141_61_7 | -
CHLabcpp: Choline transport via ABC system (periplasm) | ATP [cytosol] + Choline [periplasm] + H2O [cytosol] => ADP [cytosol] + Choline [cytosol] + H+ [cytosol] + Phosphate [cytosol] | several | - | k141_253_126 or (k141_253_125 and k141_253_126) | -
CMt2ppi: Chloramphenicol transport via diffusion  periplasm to cytosol | Chloramphenicol [periplasm] => Chloramphenicol [cytosol] | several | - | - | -
CO2tpp: CO2 transporter via diffusion (periplasm) | CO2 [periplasm] <=> CO2 [cytosol] | several | - | none (spontaneous) | -
COBALTt4pp: Cobalt transport out via proton antiporter (periplasm) | Co2+ [cytosol] + H+ [periplasm] + Potassium [periplasm] => Co2+ [periplasm] + H+ [cytosol] + Potassium [cytosol] | several | - | (k141_165_203 and k141_165_205) or (k141_173_76 and k141_173_77) or (k141_165_203 and k141_165_205 and k141_34_32) or (k141_173_76 and k141_173_77 and k141_34_32) | -
CTBTabcpp: Crotonobetaine transport via ABC system (periplasm) | ATP [cytosol] + Crotonobetaine [periplasm] + H2O [cytosol] => ADP [cytosol] + Crotonobetaine [cytosol] + H+ [cytosol] + Phosphate [cytosol] | several | - | (k141_253_125 and k141_253_126) or (k141_253_124 and k141_253_125 and k141_253_126) | -
CTBTt2rpp: Cronobetaine outward transport (H+ antiport) | Crotonobetaine [periplasm] + H+ [periplasm] <=> Crotonobetaine [cytosol] + H+ [cytosol] | several | - | - | -
CUabcpp: Copper transport via ABC system (periplasm) | ATP [cytosol] + Copper [periplasm] + H2O [cytosol] => ADP [cytosol] + Copper [cytosol] + H+ [cytosol] + Phosphate [cytosol] | several | 3.6.3.4 | k141_170_13 or k141_223_135 | -
CYTDt2pp: Cytidine transport in via proton symport (periplasm) | Cytidine [periplasm] + H+ [periplasm] => Cytidine [cytosol] + H+ [cytosol] | several | - | k141_117_80 | -
Cotpp: Co transport via diffusion (periplasm to cytosol) | Carbon monoxide [periplasm] <=> Carbon monoxide [cytosol] | several | - | none (spontaneous) | -
DADNt2pp: Deoxyadenosine transport in via proton symport (periplasm) | Deoxyadenosine [periplasm] + H+ [periplasm] => Deoxyadenosine [cytosol] + H+ [cytosol] | several | - | k141_117_80 | -
DALAabcpp: D-alanine transport via ABC peptide transporter | D-Alanine [periplasm] + ATP [cytosol] + H2O [cytosol] => ADP [cytosol] + D-Alanine [cytosol] + H+ [cytosol] + Phosphate [cytosol] | several | - | - | -
DCYTt2pp: Deoxycytidine transport in via proton symport (periplasm) | Deoxycytidine [periplasm] + H+ [periplasm] => Deoxycytidine [cytosol] + H+ [cytosol] | several | - | k141_117_80 | -
DGSNt2pp: Deoxyguanosine transport in via proton symport (periplasm) | Deoxyguanosine [periplasm] + H+ [periplasm] => Deoxyguanosine [cytosol] + H+ [cytosol] | several | - | k141_117_80 | -
DINSt2pp: Deoxyinosine transport in via proton symport (periplasm) | Deoxyinosine [periplasm] + H+ [periplasm] => Deoxyinosine [cytosol] + H+ [cytosol] | several | - | k141_117_80 | -
DURIt2pp: Deoxyuridine transport in via proton symport (periplasm) | Deoxyuridine [periplasm] + H+ [periplasm] => Deoxyuridine [cytosol] + H+ [cytosol] | several | - | k141_117_80 | -
DXYLUDtpp: 1-deoxy-d-xyluose transport | 1-deoxy-D-xylulose [periplasm] + H+ [periplasm] => 1-deoxy-D-xylulose [cytosol] + H+ [cytosol] | several | - | - | -
D_LACt2pp: D-lactate transport via proton symport (periplasm) | H+ [periplasm] + D-Lactate [periplasm] => H+ [cytosol] + D-Lactate [cytosol] | several | - | k141_216_56 | -
ETHAt2pp: Ethanolamine transport in via proton symport | Ethanolamine [periplasm] + H+ [periplasm] => Ethanolamine [cytosol] + H+ [cytosol] | several | - | k141_252_25 | -
FACOAL50t2pp: Fatty-acid--CoA ligase (pentanoate / valerate transport via vectoral Co-A coupling) | ATP [cytosol] + CoA [cytosol] + H+ [periplasm] + Pentanoate [periplasm] => AMP [cytosol] + H+ [cytosol] + Diphosphate [cytosol] + Pentanoyl-CoA [cytosol] | several | - | k141_210_18 or k141_236_10 or k141_301_122 | -
FE3Gabcpp: Iron (III) transport via ABC system (GTP) (periplasm) | Iron (Fe3+) [periplasm] + GTP [cytosol] + H2O [cytosol] => Iron (Fe3+) [cytosol] + GDP [cytosol] + H+ [cytosol] + Phosphate [cytosol] | several | - | k141_90_74 | -
FEENTER2tpp: Enterochelin transport2 via ABC system periplasm | ATP [cytosol] + Enterochelin [cytosol] + H2O [cytosol] => ADP [cytosol] + Enterochelin [periplasm] + H+ [cytosol] + Phosphate [cytosol] | several | - | k141_198_148 or k141_198_149 | -
FRUpts2pp: Fructose transport via PEP:Pyr PTS (f6p generating) (periplasm) | D-Fructose [periplasm] + Phosphoenolpyruvate [cytosol] => D-Fructose 6-phosphate [cytosol] + Pyruvate [cytosol] | several | - | k141_251_74 | -
FRUptspp: D-fructose transport via PEP:Pyr PTS (periplasm) | D-Fructose [periplasm] + Phosphoenolpyruvate [cytosol] => D-Fructose 1-phosphate [cytosol] + Pyruvate [cytosol] | several | - | k141_251_74 | -
FUCtpp: L-fucose transport via proton symport (periplasm) | L-Fucose [periplasm] + H+ [periplasm] => L-Fucose [cytosol] + H+ [cytosol] | several | - | k141_135_2 | -
FUMt2_3pp: Fumarate transport via proton symport (3 H) (periplasm) | Fumarate [periplasm] + 3 H+ [periplasm] => Fumarate [cytosol] + 3 H+ [cytosol] | several | - | k141_63_16 | -
GALabcpp: D-galactose transport via ABC system (periplasm) | ATP [cytosol] + D-Galactose [periplasm] + H2O [cytosol] => ADP [cytosol] + D-Galactose [cytosol] + H+ [cytosol] + Phosphate [cytosol] | several | 3.6.3.17 | k141_195_104 | -
GALt2pp: D-galactose transport in via proton symport (periplasm) | D-Galactose [periplasm] + H+ [periplasm] => D-Galactose [cytosol] + H+ [cytosol] | several | - | k141_156_97 | -
GLCURt2rpp: D-glucuronate transport via proton symport, reversible (periplasm) | D-Glucuronate [periplasm] + H+ [periplasm] => D-Glucuronate [cytosol] + H+ [cytosol] | several | - | k141_156_51 | -
GLCptspp: D-glucose transport via PEP:Pyr PTS (periplasm) | D-Glucose [periplasm] + Phosphoenolpyruvate [cytosol] => D-Glucose 6-phosphate [cytosol] + Pyruvate [cytosol] | several | - | k141_251_74 | -
GLCt2pp: D-glucose transport in via proton symport (periplasm) | D-Glucose [periplasm] + H+ [periplasm] => D-Glucose [cytosol] + H+ [cytosol] | several | - | k141_156_97 or k141_212_14 | -
GLNabcpp: L-glutamine transport via ABC system (periplasm) | ATP [cytosol] + L-Glutamine [periplasm] + H2O [cytosol] => ADP [cytosol] + L-Glutamine [cytosol] + H+ [cytosol] + Phosphate [cytosol] | several | 3.6.3.21 | k141_301_189 or k141_301_93 | -
GLUABUTt7pp: 4-aminobutyrate/glutamate antiport (periplasm) | 4-Aminobutanoate [cytosol] + L-Glutamate [periplasm] <=> 4-Aminobutanoate [periplasm] + L-Glutamate [cytosol] | several | - | k141_301_113 | -
GLUabcpp: L-glutamate transport via ABC system (periplasm) | ATP [cytosol] + L-Glutamate [periplasm] + H2O [cytosol] => ADP [cytosol] + L-Glutamate [cytosol] + H+ [cytosol] + Phosphate [cytosol] | several | 3.6.3.21 | k141_301_93 or k141_308_49 | -
GLYC2Pabcpp: Sn-Glycerol 2-phosphate transport via ABC system (periplasm) | ATP [cytosol] + Glycerol 2-phosphate [periplasm] + H2O [cytosol] => ADP [cytosol] + Glycerol 2-phosphate [cytosol] + H+ [cytosol] + Phosphate [cytosol] | several | - | k141_185_34 | -
GLYC3Pabcpp: Sn-Glycerol 3-phosphate transport via ABC system (periplasm) | ATP [cytosol] + Glycerol 3-phosphate [periplasm] + H2O [cytosol] => ADP [cytosol] + Glycerol 3-phosphate [cytosol] + H+ [cytosol] + Phosphate [cytosol] | several | 3.6.3.20 | k141_185_34 | -
GLYCLTt2rpp: Glycolate transport via proton symport, reversible (periplasm) | Glycolate [periplasm] + H+ [periplasm] => Glycolate [cytosol] + H+ [cytosol] | several | - | k141_216_56 | -
GLYCtpp: Glycerol transport via channel (periplasm) | Glycerol [cytosol] <=> Glycerol [periplasm] | several | - | none (spontaneous) | -
GLYt4pp: Glycine transport in via sodium symport (periplasm) | Glycine [periplasm] + Sodium [periplasm] => Glycine [cytosol] + Sodium [cytosol] | several | - | k141_165_190 | -
GSNt2pp: Guanosine transport in via proton symport (periplasm) | Guanosine [periplasm] + H+ [periplasm] => Guanosine [cytosol] + H+ [cytosol] | several | - | k141_117_80 | -
GUAt2pp: Guanine transport in via proton symport (periplasm) | Guanine [periplasm] + H+ [periplasm] => Guanine [cytosol] + H+ [cytosol] | several | - | k141_165_187 | -
GUAtpp: Guanine transport via diffusion (periplasm) | Guanine [periplasm] <=> Guanine [cytosol] | several | - | k141_165_187 | -
H2Otpp: H2O transport via diffusion (periplasm) | H2O [periplasm] <=> H2O [cytosol] | several | - | none (spontaneous) | -
H2tpp: Hydrogen transport diffusion (periplasm) | Hydrogen [periplasm] <=> Hydrogen [cytosol] | several | - | none (spontaneous) | -
HG2tppi: Mercury  Hg2  transport via diffusion  periplasm to cytoplasm | Mercury charged 2 [periplasm] => Mercury charged 2 [cytosol] | several | - | - | -
HKtpp: H+/K+ gastric/non-gastric P-ATPase and ABC ATPase (periplasm) | ATP [cytosol] + H2O [cytosol] + Potassium [periplasm] => ADP [cytosol] + H+ [periplasm] + Potassium [cytosol] + Phosphate [cytosol] | several | 3.6.3.10, 3.6.3.12 | k141_301_72 and k141_301_73 and k141_301_74 | -
ILEabcpp: L-isoleucine transport via ABC system (periplasm) | ATP [cytosol] + H2O [cytosol] + L-Isoleucine [periplasm] => ADP [cytosol] + H+ [cytosol] + L-Isoleucine [cytosol] + Phosphate [cytosol] | several | - | k141_301_93 or k141_308_51 or (k141_117_84 and k141_308_51) or (k141_195_104 and k141_308_51) or (k141_308_51 and k141_86_6) | -
INDOLEt2pp: Indole transport via proton symport, irreversible (periplasm) | H+ [periplasm] + Indole [periplasm] => H+ [cytosol] + Indole [cytosol] | several | - | k141_165_220 or k141_60_30 or (k141_165_220 and k141_198_116) or (k141_198_116 and k141_60_30) or (k141_60_30 and k141_61_16) | -
INSt2pp: Inosine transport in via proton symport (periplasm) | H+ [periplasm] + Inosine [periplasm] => H+ [cytosol] + Inosine [cytosol] | several | - | k141_117_80 | -
LEUabcpp: L-leucine transport via ABC system (periplasm) | ATP [cytosol] + H2O [cytosol] + L-Leucine [periplasm] => ADP [cytosol] + H+ [cytosol] + L-Leucine [cytosol] + Phosphate [cytosol] | several | - | k141_117_91 or k141_301_93 or k141_308_51 or (k141_117_84 and k141_308_51) or (k141_195_104 and k141_308_51) or (k141_308_51 and k141_86_6) | -
L_LACt2rpp: L-lactate reversible transport via proton symport (periplasm) | H+ [periplasm] + L-Lactate [periplasm] => H+ [cytosol] + L-Lactate [cytosol] | several | - | k141_216_56 | -
MALTHXabcpp: Maltohexaose transport via ABC system (periplasm) | ATP [cytosol] + H2O [cytosol] + Maltohexaose [periplasm] => ADP [cytosol] + H+ [cytosol] + Maltohexaose [cytosol] + Phosphate [cytosol] | several | - | k141_170_30 or k141_216_33 | -
MALt2_3pp: Malate transport via proton symport (3 H) (periplasm) | 3 H+ [periplasm] + L-Malate [periplasm] => 3 H+ [cytosol] + L-Malate [cytosol] | several | - | k141_63_16 | -
MANGLYCptspp: 2-O-alpha-mannosyl-D-glycerate transport via PEP:Pyr PTS (periplasm) | 2(alpha-D-Mannosyl)-D-glycerate [periplasm] + Phosphoenolpyruvate [cytosol] => 2(alpha-D-Mannosyl-6-phosphate)-D-glycerate [cytosol] + Pyruvate [cytosol] | several | - | k141_251_74 | -
MELIBt2pp: Melibiose transport in via symport (periplasm) | H+ [periplasm] + Melibiose [periplasm] => H+ [cytosol] + Melibiose [cytosol] | several | - | k141_156_18 | -
MEOHtrpp: Methanol reversible transport via diffusion (periplasm) | Methanol [periplasm] <=> Methanol [cytosol] | several | - | none (spontaneous) | -
METGLCURt2pp: 1-O-methyl-Beta-D-glucuronate transport via proton symport (periplasm) | H+ [periplasm] + 1-O-methyl-Beta-D-glucuronate [periplasm] => H+ [cytosol] + 1-O-methyl-Beta-D-glucuronate [cytosol] | several | - | k141_156_18 | -
METabcpp: L-methionine transport via ABC system (periplasm) | ATP [cytosol] + H2O [cytosol] + L-Methionine [periplasm] => ADP [cytosol] + H+ [cytosol] + L-Methionine [cytosol] + Phosphate [cytosol] | several | - | k141_221_3 or k141_301_93 or k141_32_2 or (k141_195_13 and k141_32_2) or (k141_195_14 and k141_32_2) | -
MGt2pp: Magnesium transport in via proton symport (periplasm) | H+ [periplasm] + Magnesium [periplasm] => H+ [cytosol] + Magnesium [cytosol] | several | - | k141_184_10 | -
M_XYLtpp: Passive diffusion | M-Xylene [periplasm] <=> M-Xylene [cytosol] | several | - | - | -
NH4t3pp: Ammonia transport out via proton antiport | H+ [periplasm] + Ammonium [cytosol] => H+ [cytosol] + Ammonium [periplasm] | several | - | k141_254_3 | -
NI2t4pp: Nickel transport out via antiport (periplasm) | H+ [periplasm] + Potassium [periplasm] + Nickel [cytosol] => H+ [cytosol] + Potassium [cytosol] + Nickel [periplasm] | several | - | (k141_165_203 and k141_165_205) or (k141_173_76 and k141_173_77) or (k141_165_203 and k141_165_205 and k141_34_32) or (k141_173_76 and k141_173_77 and k141_34_32) | -